Phenylalanine, tyrosine and tryptophan biosynthesis in Rhizobium johnstonii 3841
Subsystem of Rhizobium leguminosarum bv. viciae 3841 (ModelSEED/ProjectNotebooks), a genome-scale metabolic model of Rhizobium johnstonii 3841. It holds 19 reactions and 24 genes.
The model file names no subsystems; reactions are grouped by the subsystem or pathway that their identifiers have in BiGG, VMH, KEGG or MetaCyc, so a group may be only a fragment of its pathway.

1. L-Aspartate:2-oxoglutarate aminotransferase, EC 2.6.1.57, 2.6.1.78
   Oxaloacetate + Pretyrosine <-> L-Aspartate + Prephenate  (cytosol)
   Genes: peg_4474 or peg_1547

2. Prephenate hydro-lyase (decarboxylating), EC 4.2.1.51, 4.2.1.91
   Prephenate + H+ -> Phenylpyruvate + CO2 + H2O  (cytosol)
   Genes: peg_157

3. Prephenate:NAD+ oxidoreductase(decarboxylating), EC 1.3.1.12
   NAD + Prephenate -> CO2 + NADH + p-hydroxyphenylpyruvate  (cytosol)
   Genes: peg_4473

4. Prephenate:NADP+ oxidoreductase(decarboxylating), EC 1.3.1.13
   Prephenate + NADP -> CO2 + NADPH + p-hydroxyphenylpyruvate  (cytosol)
   Genes: peg_4473

5. Shikimate:NADP+ 5-oxidoreductase, EC 1.1.1.25, 1.1.1.282
   NADP + Shikimate <-> H+ + NADPH + 3-Dehydroshikimate  (cytosol)
   Genes: peg_14 or peg_5179 or peg_2943 or peg_2945

6. ATP:shikimate 3-phosphotransferase, EC 2.7.1.71
   ATP + Shikimate <-> ADP + 3-phosphoshikimate  (cytosol)
   Genes: peg_4488

7. Phosphoenolpyruvate:3-phosphoshikimate, EC 2.5.1.19
   3-phosphoshikimate + Phosphoenolpyruvate <-> 5-O--1-Carboxyvinyl-3-phosphoshikimate + H+ + Phosphate  (cytosol)
   Genes: peg_123 or peg_995

8. 5-O-(1-Carboxyvinyl)-3-phosphoshikimate phosphate-lyase, EC 4.2.3.5
   5-O--1-Carboxyvinyl-3-phosphoshikimate -> Chorismate + H+ + Phosphate  (cytosol)
   Genes: peg_1058

9. Chorismate pyruvate-lyase (amino-accepting), EC 4.1.3.27
   NH3 + Chorismate -> Anthranilate + H+ + H2O + Pyruvate  (cytosol)
   Genes: peg_3636

10. N-(5-Phospho-D-ribosyl)anthranilate:pyrophosphate, EC 2.4.2.18
   PRPP + Anthranilate -> PPi + N-5-phosphoribosyl-anthranilate  (cytosol)
   Genes: peg_2577

11. N-(5-Phospho-beta-D-ribosyl)anthranilate ketol-isomerase, EC 5.3.1.24
   N-5-phosphoribosyl-anthranilate <-> 1-(2-carboxyphenylamino)-1-deoxyribulose 5-phosphate  (cytosol)
   Genes: peg_32

12. 1-(2-Carboxyphenylamino)-1-deoxy-D-ribulose-5-phosphate, EC 4.1.1.48
   H+ + 1-(2-carboxyphenylamino)-1-deoxyribulose 5-phosphate -> CO2 + H2O + Indoleglycerol phosphate  (cytosol)
   Genes: peg_2578

13. (1S,2R)-1-C-(indol-3-yl)glycerol 3-phosphate, EC 4.1.2.8, 4.2.1.20
   Indoleglycerol phosphate <-> Glyceraldehyde3-phosphate + indol  (cytosol)
   Genes: peg_34 and peg_33

14. L-Serine hydro-lyase (adding indoleglycerol-phosphate), EC 4.2.1.122, 4.2.1.20
   indol + L-Serine <-> H2O + L-Tryptophan  (cytosol)
   Genes: peg_34 and peg_33

15. Chorismate pyruvate-lyase (amino-accepting), EC 4.1.3.27
   Chorismate + L-Glutamine -> Anthranilate + H+ + L-Glutamate + Pyruvate  (cytosol)
   Genes: peg_3636

16. Chorismate pyruvatemutase, EC 5.4.99.5
   Chorismate -> Prephenate  (cytosol)
   Genes: peg_4682

17. Phosphoenolpyruvate:D-erythrose-4-phosphate, EC 2.5.1.54, 4.1.2.15
   H2O + Phosphoenolpyruvate + D-Erythrose4-phosphate -> H+ + DAHP + Phosphate  (cytosol)
   Genes: peg_2782 or peg_4682 or peg_2776

18. 2-Dehydro-3-deoxy-D-arabino-heptonate 7-phosphate phosphate-lyase, EC 4.2.3.4
   DAHP -> H+ + 5-Dehydroquinate + Phosphate  (cytosol)
   Genes: peg_4487

19. 3-Dehydroquinate hydro-lyase, EC 4.2.1.10
   5-Dehydroquinate -> H2O + 3-Dehydroshikimate  (cytosol)
   Genes: peg_2177 or peg_5174